A KEGG organism pathway
Organism: Staphylococcus ureilyticus (Prokaryotes > Bacteria > Bacilli > Staphylococcus)
Projected from a reference pathway through KEGG orthologs, so not all of it need apply to this organism.

Reactions:
Catechol => 2-Hydroxymuconate semialdehyde. Catechol + Oxygen <=> 2-Hydroxymuconate semialdehyde (R00816, EC 1.13.11.2). Catalysed by catechol 2,3-dioxygenase: MUA21_04355, MUA21_10795.
2-Hydroxymuconate <=> gamma-Oxalocrotonate (R03966, EC 5.3.2.6). Catalysed by 4-oxalocrotonate tautomerase: MUA21_05590.
4-Methylcatechol => 2-Hydroxy-5-methyl-cis,cis-muconic semialdehyde. 4-Methylcatechol + Oxygen <=> 2-Hydroxy-5-methyl-cis,cis-muconic semialdehyde (R05295, EC 1.13.11.2). Catalysed by catechol 2,3-dioxygenase: MUA21_04355, MUA21_10795.
2-Hydroxy-5-methyl-cis,cis-muconate <=> 2-Oxo-5-methyl-cis-muconate (R05389, EC 5.3.2.6). Catalysed by 4-oxalocrotonate tautomerase: MUA21_05590.
2,3-Dihydroxytoluene => 2-Hydroxy-6-keto-2,4-heptadienoate. 2,3-Dihydroxytoluene + Oxygen <=> 2-Hydroxy-6-keto-2,4-heptadienoate (R04089, EC 1.13.11.2). Catalysed by catechol 2,3-dioxygenase: MUA21_04355, MUA21_10795.
3-Vinylcatechol => 2-Hydroxy-6-oxoocta-2,4,7-trienoate. 3-Vinylcatechol + Oxygen <=> 2-Hydroxy-6-oxoocta-2,4,7-trienoate (R05404, EC 1.13.11.2). Catalysed by catechol 2,3-dioxygenase: MUA21_04355, MUA21_10795.

The pathway described above: Degradation of aromatic compounds - Staphylococcus ureilyticus
KEGG pathway sury01220
Class: Pathway map
